Fructose and mannose metabolism in an organism or community that the file does not name
Subsystem of SRR9220534.asm1 (Gibbons-Lab/2021_microbiome_course_data), a genome-scale metabolic model of an organism or community that the file does not name. It holds 8 reactions and 14 genes.
The model file names no subsystems; reactions are grouped by the subsystem or pathway that their identifiers have in BiGG, VMH, KEGG or MetaCyc, so a group may be only a fragment of its pathway.

- ATP + D-Galactose -> ADP + D-Galactose 6-phosphate + H+ in the cytosol. A6PAG, encoded by k141_102_93.
- CTP + D-Fructose 6-phosphate -> CDP + D-Fructose 1,6-bisphosphate + H+ in the cytosol. CD6P, encoded by k141_46_47.
- D-Fructose 1-phosphate <-> Dihydroxyacetone phosphate + D-Glyceraldehyde in the cytosol. D Fructose 1 phosphate D glyceraldehyde 3 phosphate lyase (EC 4.1.2.13), encoded by k141_108_285 or k141_68_158 or k141_99_126.
- D-Fructose 6-phosphate + ITP -> D-Fructose 1,6-bisphosphate + H+ + IDP in the cytosol. ID6P, encoded by k141_46_47.
- GTP + H+ + D-Mannose 1-phosphate -> GDP-D-mannose + Diphosphate in the cytosol. Mannose 1 phosphate guanylyltransferase (EC 2.7.7.13), encoded by k141_23_9 or k141_25_103 or k141_68_201 or k141_68_211.
- H+ [extracellular space] + L-Rhamnose [extracellular space] -> H+ [cytosol] + L-Rhamnose [cytosol]. L-rhamnose transport via proton symport, encoded by k141_37_196.
- Nicotinamide adenine dinucleotide + D-Sorbitol -> D-Fructose + H+ + Nicotinamide adenine dinucleotide - reduced in the cytosol. D sorbitol dehydrogenase  D fructose producing (EC 1.1.1.14, 1.1.1.15), encoded by k141_108_324 or k141_37_195 or k141_37_197 or k141_76_77.
- D-Fructose 6-phosphate + UTP -> D-Fructose 1,6-bisphosphate + H+ + UDP in the cytosol. UTP:D-fructose-6-phosphate 1-phosphotransferase EC:2.7.1.11, encoded by k141_46_47.